Acinetobacter_pittii_TG6411_SEED_model (opencobra/COBRA.papers): Valine, leucine and isoleucine biosynthesis
Organism: Acinetobacter pittii TG6411
11 reactions and 15 genes.
The model file names no subsystems; reactions are grouped by the subsystem or pathway that their identifiers have in BiGG, VMH, KEGG or MetaCyc, so a group may be only a fragment of its pathway.

1. acetyl CoA 3 methyl 2 oxobutanoate C acetyltransferase thioester hydrolysing carboxymethyl forming (rxn00902_c0), EC 2.3.3.13, 4.1.3.12
   H2O + Acetyl-CoA + 3-Methyl-2-oxobutanoate -> CoA + H+ + 2-Isopropylmalate  (cytosol_0)
   Genes: WP_017398802.1 or B801_RS0103605

2. 2-Isopropylmalate hydro-lyase (rxn02789_c0), EC 4.2.1.33
   2-Isopropylmalate <-> H2O + 2-Isopropylmaleate  (cytosol_0)
   Genes: (B801_RS0103320 or WP_002114814.1) or (B801_RS0103315 or WP_017398773.1) or ((B801_RS0103320 or WP_002114814.1) and (WP_017398773.1 or B801_RS0103315))

3. 3-Isopropylmalate hydro-lyase (rxn02811_c0), EC 4.2.1.33
   3-Isopropylmalate <-> H2O + 2-Isopropylmaleate  (cytosol_0)
   Genes: (B801_RS0103320 or WP_002114814.1) or (WP_017398773.1 or B801_RS0103315) or ((B801_RS0103320 or WP_002114814.1) and (WP_017398773.1 or B801_RS0103315))

4. 2 3 Dihydroxy 3 methylpentanoate NADP plus oxidoreductase isomerizing (rxn03435_c0), EC 1.1.1.86
   NADP + 2,3-Dihydroxy-3-methylvalerate <-> NADPH + H+ + (R)-3-Hydroxy-3-methyl-2-oxopentanoate  (cytosol_0)
   Genes: (WP_002115094.1 or B801_RS0103855) or (B801_RS0103855 or WP_002115094.1)

5. (S)-2-Aceto-2-hydroxybutanoate:NADP+ oxidoreductase (isomerizing) (rxn03436_c0), EC 1.1.1.86, 5.4.99.3
   2-Aceto-2-hydroxybutanoate <-> (R)-3-Hydroxy-3-methyl-2-oxopentanoate  (cytosol_0)
   Genes: (B801_RS0103855 or WP_002115094.1) or (WP_002115094.1 or B801_RS0103855)

6. 3-Isopropylmalate:NAD+ oxidoreductase (rxn03062_c0), EC 1.1.1.85
   NAD + 3-Isopropylmalate <-> NADH + H+ + 2-isopropyl-3-oxosuccinate  (cytosol_0)
   Genes: (B801_RS0103330 or WP_002114882.1) or (B801_RS0103330 or WP_002114882.1)

7. 2-Oxo-4-methyl-3-carboxypentanoate decarboxylation (rxn01208_c0)
   H+ + 2-isopropyl-3-oxosuccinate -> CO2 + 4MOP  (cytosol_0)
   Genes: B801_RS0103330 or WP_002114882.1

8. 2 3 Dihydroxy 3 methylpentanoate hydro lyase (rxn03437_c0), EC 4.2.1.9
   2,3-Dihydroxy-3-methylvalerate -> H2O + 3MOP  (cytosol_0)
   Genes: WP_017398392.1 or B801_RS0109260 or WP_005804318.1 or WP_017400114.1

9. 2R 3S 3 methylmalate NAD plus oxidoreductase (rxn00735_c0), EC 1.1.1.85
   NADH + CO2 + 2-Oxobutyrate <-> NAD + D-erythro-3-Methylmalate  (cytosol_0)
   Genes: WP_002114882.1 or B801_RS0103330

10. 2 3 Dihydroxy 3 methylbutanoate NADP plus oxidoreductase isomerizing (rxn03068_c0), EC 1.1.1.86
   NADP + 2,3-Dihydroxy-isovalerate <-> NADPH + H+ + 2-Oxo-3-hydroxyisovalerate  (cytosol_0)
   Genes: (B801_RS0103855 or WP_002115094.1) or (WP_002115094.1 or B801_RS0103855)

11. pyruvate 2 oxobutanoate acetaldehydetransferase decarboxylating (rxn08043_c0), EC 2.2.1.6
   Pyruvate + H+ + 2-Oxobutyrate <-> CO2 + 2-Aceto-2-hydroxybutanoate  (cytosol_0)
   Genes: WP_017398824.1